2702.93 (emmamglass/bacterialvaginosis_interactions): Amino sugar and nucleotide sugar metabolism
Organism: Gardnerella vaginalis
11 reactions and 8 genes.
The model file names no subsystems; reactions are grouped by the subsystem or pathway that their identifiers have in BiGG, VMH, KEGG or MetaCyc, so a group may be only a fragment of its pathway.
The model names genes by KEGG entries, such as gvg:HMPREF0421_20182. These are probably homologs, not this organism's own genes.

- N-Acetyl-D-glucosamine 6-phosphate + H2O <=> D-Glucosamine phosphate + Acetate in the cytosol. N-Acetyl-D-glucosamine-6-phosphate amidohydrolase (EC 3.5.1.25), encoded by gvg:HMPREF0421_20182.
- H2O + D-Glucosamine phosphate <=> NH3 + 6-O-phosphonato-beta-D-fructofuranose in the cytosol. D-Glucosamine-6-Phosphate Aminohydrolase (Ketol Isomerizing) (EC 3.5.99.6), encoded by bcho:BcFMB_02015.
- D-Glucosamine phosphate <=> D-Glucosamine1-phosphate in the cytosol. Phosphoglucosamine Mutase (EC 5.4.2.10), encoded by bgx:ESN35_02370.
- D-Glucosamine1-phosphate + Acetyl-CoA => CoA + H+ + N-Acetyl-D-glucosamine1-phosphate in the cytosol. Glucosamine-1-Phosphate N-Acetyltransferase (EC 2.3.1.157), encoded by bgx:ESN35_06380.
- UTP + N-Acetyl-D-glucosamine1-phosphate <=> PPi + UDP-N-acetylglucosamine in the cytosol. Udp-N-Acetylglucosamine Diphosphorylase (EC 2.7.7.23), encoded by bgx:ESN35_06380.
- Phosphoenolpyruvate + UDP-N-acetylglucosamine => UDP-N-acetylglucosamine enolpyruvate + Phosphate in the cytosol. Phosphoenolpyruvate:Udp-N-Acetyl-D-Glucosamine 1-Carboxyvinyl-Transferase (EC 2.5.1.7), encoded by sij:SCIP_1142.
- UDP-MurNAc + NADP <=> UDP-N-acetylglucosamine enolpyruvate + NADPH + H+ in the cytosol. UDP-N-acetylmuramate:NADP+ oxidoreductase (EC 1.1.1.158, 1.3.1.98), encoded by badl:BADO_0304.
- UDP-MurNAc + NAD <=> NADH + H+ + UDP-N-acetylglucosamine enolpyruvate in the cytosol. UDP-N-acetylmuramate:NADP+ oxidoreductase (EC 1.1.1.158, 1.3.1.98), encoded by badl:BADO_0304.
- UDP-N-acetylglucosamine <=> UDP-N-acetyl-D-mannosamine in the cytosol. UDP-N-acetyl-D-glucosamine 2-epimerase (EC 5.1.3.14), no gene assigned.
- UDP-L-Ara4FN + H+ + Undecaprenylphosphate <=> Undecaprenyl phosphate alpha-L-Ara4FN + UDP in the cytosol. Udp-4-Deoxy-4-Formamido-L-Arabinose:Undecaprenyl-Phosphate 4-Deoxy-4-Formamido-L-Arabinosyltransferase (EC 2.4.2.-, 2.7.8.30), encoded by dao:Desac_2864.
- N-Acetyl-D-glucosamine 6-phosphate <=> N-Acetylmannosamine 6-phosphate in the cytosol. N-Acetyl-D-glucosamine 6-phosphate 2-epimerase (EC 5.1.3.9), encoded by bbv:HMPREF9228_0173.